One subsystem of Path2Models BMID000000142711, a genome-scale metabolic model of Lactococcus lactis subsp. cremoris A76: 18 reactions and 12 genes.
The model assigns no subsystems; reactions are grouped by the KEGG pathway of their KEGG reaction, so a group may be only a fragment of its pathway. Arrows are two-way because the pipeline did not curate directions.

1. 1-Acyl-sn-glycero-3-phosphoethanolamine aldehydohydrolase, EC 3.1.1.5
   H2O + 1-acyl-sn-glycero-3-phosphoethanolamine ⇌ H(+) + sn-glycero-3-phosphoethanolamine zwitterion + fatty acid anion  (intracellular)
   Genes: llh_4700

2. L-2-Lysophosphatidylethanolamine aldehydohydrolase, EC 3.1.1.5
   H2O + 2-acyl-sn-glycero-3-phosphoethanolamine ⇌ sn-glycero-3-phosphoethanolamine zwitterion + fatty acid anion  (intracellular)
   Genes: llh_4700

3. R02744, EC 3.1.1.5
   H2O + 2-acylglycerophosphocholine ⇌ H(+) + L-alpha-glycerophosphocholine + fatty acid anion  (intracellular)
   Genes: llh_4700

4. 1-Acyl-sn-glycero-3-phosphocholine acylhydrolase, EC 3.1.1.4, 3.1.1.5
   H2O + 1-acylglycerophosphocholine ⇌ L-alpha-glycerophosphocholine + fatty acid anion  (intracellular)
   Genes: llh_4700

5. sn-Glycero-3-phosphocholine glycerophosphohydrolase, EC 3.1.4.2, 3.1.4.46
   H2O + L-alpha-glycerophosphocholine ⇌ H(+) + sn-glycerol 3-phosphate(2-) + choline  (intracellular)
   Genes: llh_0220 or llh_11525

6. acyl-CoA:sn-glycerol-3-phosphate 1-O-acyltransferase, EC 2.3.1.15
   CoA + 1-acyl-sn-glycerol 3-phosphate ⇌ acyl-CoA + sn-glycerol 3-phosphate(2-)  (intracellular)
   Genes: llh_0285 or llh_7675

7. acyl-CoA:1-acyl-sn-glycerol-3-phosphate 2-O-acyltransferase, EC 2.3.1.51
   a 1,2-diacylglycerol-3-phosphate + CoA ⇌ 1-acyl-sn-glycerol 3-phosphate + acyl-CoA  (intracellular)
   Genes: llh_0715

8. sn-Glycero-3-phosphoethanolamine glycerophosphohydrolase, EC 3.1.4.2, 3.1.4.46
   H2O + sn-glycero-3-phosphoethanolamine zwitterion ⇌ H(+) + ethanolamine + sn-glycerol 3-phosphate(2-)  (intracellular)
   Genes: llh_0220 or llh_11525

9. sn-Glycerol-3-phosphate:NAD+ 2-oxidoreductase, EC 1.1.1.261, 1.1.1.8, 1.1.1.94
   H(+) + NADH(2-) + glycerone phosphate ⇌ sn-glycerol 3-phosphate(2-) + NAD(+)  (intracellular)
   Genes: llh_7340

10. sn-Glycerol-3-phosphate:NADP+ 2-oxidoreductase, EC 1.1.1.261, 1.1.1.94
   H(+) + NADPH + glycerone phosphate ⇌ NADP(+) + sn-glycerol 3-phosphate(2-)  (intracellular)
   Genes: llh_7340

11. sn-Glycerol-3-phosphate:(acceptor) 2-oxidoreductase, EC 1.1.5.3, 1.1.99.5
   H(+) + sn-glycerol 3-phosphate(2-) + FAD ⇌ H(+) + FADH2 + glycerone phosphate  (intracellular)
   Genes: llh_7475

12. CDP-diacylglycerol:sn-glycerol-3-phosphate 3-phosphatidyltransferase, EC 2.7.8.5
   H(+) + CMP + 3-(3-sn-phosphatidyl)-sn-glycerol 1-phosphate ⇌ a CDP-diacylglycerol + sn-glycerol 3-phosphate(2-)  (intracellular)
   Genes: llh_11285

13. CTP:phosphatidate cytidyltransferase, EC 2.7.7.41
   H(+) + diphosphate(3-) + a CDP-diacylglycerol ⇌ H(+) + a 1,2-diacylglycerol-3-phosphate + CTP(3-)  (intracellular)
   Genes: llh_12370

14. ATP:1,2-diacylglycerol 3-phosphotransferase, EC 2.7.1.107
   H(+) + a 1,2-diacylglycerol-3-phosphate + ADP ⇌ ATP + 1,2-diacyl-sn-glycerol  (intracellular)
   Genes: llh_5950

15. 1,2-diacyl-sn-glycerol 3-phosphate phosphohydrolase, EC 3.1.3.4, 3.1.3.81
   1,2-diacyl-sn-glycerol + phosphate ⇌ a 1,2-diacylglycerol-3-phosphate + H2O  (intracellular)
   Genes: llh_5950

16. CTP:1,2-diacyl-sn-glycerol 3-phosphotransferase, EC 2.7.1.174
   H(+) + a 1,2-diacylglycerol-3-phosphate + CDP ⇌ 1,2-diacyl-sn-glycerol + CTP(3-)  (intracellular)
   Genes: llh_5950

17. CDP-diacylglycerol:phosphatidylglycerol 3-phosphatidyltransferase, EC 2.7.8.-, 2.7.8.5
   H(+) + CMP + a cardiolipin ⇌ a CDP-diacylglycerol + sn-glycerol 3-phosphate(2-)  (intracellular)
   Genes: llh_7785

18. R07390, EC 2.7.8.-
   alditol + a cardiolipin ⇌ 2 sn-glycerol 3-phosphate(2-)  (intracellular)
   Genes: llh_7785

Subsystem: Glycerophospholipid metabolism